Squalene and cholesterol synthesis in Streptococcus pneumoniae EU NP03
Subsystem of AGORA2 Streptococcus pneumoniae EU NP03, a genome-scale metabolic model of Streptococcus pneumoniae EU NP03, version 2.01. It holds 5 reactions and 5 genes.

- CoA + H+ + Hydroxymethylglutaryl-CoA <-> Acetoacetyl-CoA + Acetyl-CoA + H2O in the cytosol. Hydroxymethylglutaryl CoA synthase (EC 2.3.3.10), encoded by CN66_RS11290.
- ATP + (R)-mevalonate -> (R)-5-phosphonatomevalonate(3-) + ADP + H+ in the cytosol. Mevalonate Kinase (ATP) Cytosol, encoded by CN66_RS05220.
- (R)-5-phosphonatomevalonate(3-) + ATP -> (R)-5-Diphosphomevalonate + ADP in the cytosol. Phosphomevalonate Kinase, Cytosol, encoded by CN66_RS05230.
- (R)-5-Diphosphomevalonate + ATP -> ADP + CO2 + Isopentenyl diphosphate + phosphate in the cytosol. Diphosphomevalonate Decarboxylase, Cytosol, encoded by CN66_RS05225.
- Isopentenyl diphosphate <-> Dimethylallyl diphosphate in the cytosol. Isopentenyl-Diphosphate D-Isomerase (EC 5.3.3.2), encoded by CN66_RS05235.